Two-component system - Amycolatopsis sp. BJA-103
KEGG pathway amyb02020
Organism: Amycolatopsis sp. BJA-103 (Prokaryotes > Bacteria > Actinomycetota > Amycolatopsis)
The steps and any description are KEGG's general ones. This genome's genes are matched to them by orthology.
Class: Environmental Information Processing > Signal transduction

Two-component signal transduction systems enable bacteria to sense, respond, and adapt to changes in their environment or in their intracellular state. Each two-component system consists of a sensor protein-histidine kinase (HK) and a response regulator (RR). In the prototypical two-component pathway, the sensor HK phosphorylates its own conserved His residue in response to a signal(s) in the environment. Subsequently, the phosphoryl group of HK is transferred onto a specific Asp residue on the RR. The activated RR can then effect changes in cellular physiology, often by regulating gene expression. Two-component pathways thus often enable cells to sense and respond to stimuli by inducing changes in transcription.

[Interactions and regulation (reference wiring, genes placed by orthology)]
- Key: -> activation, -| inhibition, => induced expression, =| repressed expression, --- binding, -+- dissociation, ..> indirect effect, -/- lost interaction, ... state change.
- BKN51_21845 [narL]/BKN51_21850 [narL]/BKN51_14745 [narL] => BKN51_18885 [narG]; BKN51_18890 [narH]; BKN51_18895 [narJ]; BKN51_18900 [narI]
- Orthophosphate is linked to BKN51_36505 [senX3] (relation type not given)
- BKN51_36505 [senX3] -> BKN51_36510 [regX3] (phosphorylation)
- BKN51_36510 [regX3] => BKN51_06410 [ALP]/BKN51_21050 [ALP]; BKN51_01170 [pstS]/BKN51_32055 [pstS]/BKN51_31055 [pstS]; BKN51_36505 [senX3]
- Potassium cation -> BKN51_23410 [kdpD]
- BKN51_23410 [kdpD] -> BKN51_23405 [kdpE] (phosphorylation)
- BKN51_23405 [kdpE] => BKN51_23425 [kdpA]; BKN51_23420 [kdpB]; BKN51_23415 [kdpC]
- BKN51_02670 [desK]/BKN51_19145 [desK] -> BKN51_01475 [desR] group (BKN51_01475 [desR], BKN51_01500 [desR], BKN51_01515 [desR], BKN51_02675 [desR], BKN51_19140 [desR]) (phosphorylation)
- BKN51_28815 [mprB] -> BKN51_28820 [mprA] (phosphorylation)
- BKN51_28820 [mprA] => BKN51_25310 [pepD]/BKN51_28785 [pepD]
- CO is linked to BKN51_25555 [devS] group (BKN51_25555 [devS], BKN51_10130 [devS], BKN51_20145 [devS], BKN51_34860 [devS]) (relation type not given)
- BKN51_25555 [devS] group -> BKN51_10120 [devR] group (BKN51_10120 [devR], BKN51_25550 [devR], BKN51_20140 [devR], BKN51_34885 [devR]) (phosphorylation)
- Nitric oxide is linked to BKN51_25555 [devS] group (relation type not given)
- BKN51_08790 [mtrB] group (BKN51_08790 [mtrB], BKN51_07620 [mtrB], BKN51_01250 [mtrB], BKN51_01615 [mtrB], BKN51_14830 [mtrB], BKN51_27290 [mtrB]) -> BKN51_27295 [mtrA]/BKN51_08785 [mtrA]/BKN51_03590 [mtrA] (phosphorylation)
- BKN51_27295 [mtrA]/BKN51_08785 [mtrA]/BKN51_03590 [mtrA] => BKN51_34010 [dnaA]
- BKN51_23150 [glnD] -> BKN51_23155 [glnB]

[Genes]
- BKN51_06410: alkaline phosphatase [K01077; EC 3.1.3.1]
- BKN51_21050: alkaline phosphatase [K01077; EC 3.1.3.1]
- BKN51_02100: alkaline phosphatase [K01113; EC 3.1.3.1]
- BKN51_11335: alkaline phosphatase [K01113; EC 3.1.3.1]
- BKN51_42175: phosphodiesterase [K01113; EC 3.1.3.1]
- BKN51_22905: metallophosphatase [K01113; EC 3.1.3.1]
- BKN51_30555: alkaline phosphatase [K01113; EC 3.1.3.1]
- BKN51_36505: two-component sensor histidine kinase [K07768; EC 2.7.13.3]
- BKN51_36510: DNA-binding response regulator [K07776]
- BKN51_01170: phosphate ABC transporter substrate-binding protein [K02040]
- BKN51_32055: phosphate ABC transporter substrate-binding protein PstS [K02040]
- BKN51_31055: phosphate ABC transporter substrate-binding protein [K02040]
- BKN51_39385: serine protease [K04771; EC 3.4.21.107]
- BKN51_24355: DNA-binding response regulator [K07665]
- BKN51_23050: RNA polymerase subunit sigma-70 [K02405]
- BKN51_23410: histidine kinase [K07646; EC 2.7.13.3]
- BKN51_23405: DNA-binding response regulator [K07667]
- BKN51_23425: potassium-transporting ATPase subunit A [K01546]
- BKN51_23420: potassium-transporting ATPase subunit B [K01547; EC 7.2.2.6]
- BKN51_23415: K+-transporting ATPase subunit C [K01548]
- BKN51_40960: tripartite tricarboxylate transporter TctA [K07793]
- BKN51_40965: hypothetical protein [K07794]
- BKN51_40970: C4-dicarboxylate ABC transporter substrate-binding protein [K07795]
- BKN51_06680: cytochrome-c oxidase [K02259; EC 1.17.99.9]
- BKN51_28815: two-component sensor histidine kinase [K07653; EC 2.7.13.3]
- BKN51_28820: DNA-binding response regulator [K07669]
- BKN51_25310: serine protease [K08372; EC 3.4.21.-]
- BKN51_28785: serine protease [K08372; EC 3.4.21.-]
- BKN51_08790: two-component sensor histidine kinase [K07654; EC 2.7.13.3]
- BKN51_07620: two-component sensor histidine kinase [K07654; EC 2.7.13.3]
- BKN51_01250: two-component sensor histidine kinase [K07654; EC 2.7.13.3]
- BKN51_01615: two-component sensor histidine kinase [K07654; EC 2.7.13.3]
- BKN51_14830: two-component sensor histidine kinase [K07654; EC 2.7.13.3]
- BKN51_27290: two-component sensor histidine kinase [K07654; EC 2.7.13.3]
- BKN51_27295: DNA-binding response regulator [K07670]
- BKN51_08785: DNA-binding response regulator [K07670]
- BKN51_03590: DNA-binding response regulator [K07670]
- BKN51_34010: chromosomal replication initiation protein DnaA [K02313]
- BKN51_40875: metal ABC transporter substrate-binding protein [K11601]
- BKN51_40870: ABC transporter [K11603; EC 7.2.2.5]
- BKN51_40865: hypothetical protein [K11602]
- BKN51_26435: hypothetical protein [K14188; EC 6.1.1.13]
- vanB (BKN51_41395): D-alanine--(R)-lactate ligase [K15739; EC 6.1.2.1]
- BKN51_41390: lactate dehydrogenase [K18347; EC 1.1.1.-]
- BKN51_41400: D-Ala-D-Ala dipeptidase VanX [K08641; EC 3.4.13.22]
- BKN51_37400: D-alanyl-D-alanine dipeptidase [K08641; EC 3.4.13.22]
- BKN51_05725: peptidase M15 [K07260; EC 3.4.17.14]
- BKN51_34370: CoA ester lyase [K01644; EC 4.1.3.34]
- BKN51_29925: NAD-dependent malic enzyme [K00027; EC 1.1.1.38]
- BKN51_27130: NAD-dependent malic enzyme [K00027; EC 1.1.1.38]
- BKN51_36975: GDP-mannose dehydrogenase [K00066; EC 1.1.1.132]
- BKN51_21845: DNA-binding response regulator [K07684]
- BKN51_21850: DNA-binding response regulator [K07684]
- BKN51_14745: LuxR family transcriptional regulator [K07684]
- BKN51_18885: nitrate reductase subunit alpha [K00370; EC 1.7.5.1, 1.7.99.-]
- BKN51_18890: nitrate reductase subunit beta [K00371; EC 1.7.5.1, 1.7.99.-]
- BKN51_18900: respiratory nitrate reductase subunit gamma [K00374; EC 1.7.5.1, 1.7.99.-]
- BKN51_18895: nitrate reductase molybdenum cofactor assembly chaperone [K00373]
- BKN51_02670: two-component sensor histidine kinase [K07778; EC 2.7.13.3]
- BKN51_19145: sensor histidine kinase [K07778; EC 2.7.13.3]
- BKN51_01475: DNA-binding response regulator [K07693]
- BKN51_01500: DNA-binding response regulator [K07693]
- BKN51_01515: DNA-binding response regulator [K07693]
- BKN51_02675: DNA-binding response regulator [K07693]
- BKN51_19140: DNA-binding response regulator [K07693]
- BKN51_25555: histidine kinase [K07682; EC 2.7.13.3]
- BKN51_10130: histidine kinase [K07682; EC 2.7.13.3]
- BKN51_20145: histidine kinase [K07682; EC 2.7.13.3]
- BKN51_34860: sensor histidine kinase [K07682; EC 2.7.13.3]
- BKN51_10120: DNA-binding response regulator [K07695]
- BKN51_25550: DNA-binding response regulator [K07695]
- BKN51_20140: DNA-binding response regulator [K07695]
- BKN51_34885: DNA-binding response regulator [K07695]
- BKN51_31200: ATPase [K02283; EC 7.4.2.8]
- BKN51_31195: type II secretion system protein [K12510]
- BKN51_23150: [protein-PII] uridylyltransferase [K00990; EC 2.7.7.59]
- BKN51_23155: transcriptional regulator [K04751]
- BKN51_21615: glutamine synthetase [K01915; EC 6.3.1.2]
- BKN51_23845: glutamine synthetase [K01915; EC 6.3.1.2]
- BKN51_40150: type I glutamate--ammonia ligase [K01915; EC 6.3.1.2]
- BKN51_40205: type I glutamate--ammonia ligase [K01915; EC 6.3.1.2]
- BKN51_25365: Short chain fatty acid transporter [K02106]
- BKN51_01040: acetyl-CoA acetyltransferase [K00626; EC 2.3.1.9]
- BKN51_05125: acetyl-CoA acetyltransferase [K00626; EC 2.3.1.9]
- BKN51_05245: acetyl-CoA acetyltransferase [K00626; EC 2.3.1.9]
- BKN51_05265: acetyl-CoA acetyltransferase [K00626; EC 2.3.1.9]
- BKN51_25245: acetyl-CoA acetyltransferase [K00626; EC 2.3.1.9]
- BKN51_26920: acetyl-CoA acetyltransferase [K00626; EC 2.3.1.9]
- BKN51_27870: acetyl-CoA acetyltransferase [K00626; EC 2.3.1.9]
- BKN51_33270: acetyl-CoA acetyltransferase [K00626; EC 2.3.1.9]
- BKN51_17920: C4-dicarboxylate transporter DctA [K11103]
- BKN51_29245: C4-dicarboxylate transporter DctA [K11103]
- BKN51_13960: hydrogenase expression protein HypE [K06282; EC 1.12.99.6]
- BKN51_13955: hydrogenase [K06281; EC 1.12.99.6]
- BKN51_31600: chemotaxis protein CheR [K13924; EC 2.1.1.80, 3.1.1.61]
- BKN51_20345: chemotaxis protein CheB [K03412; EC 3.1.1.61, 3.5.1.44]
- BKN51_31605: chemotaxis protein CheB [K03412; EC 3.1.1.61, 3.5.1.44]
- BKN51_31395: Crp/Fnr family transcriptional regulator [K10914]
- BKN51_40945: Crp/Fnr family transcriptional regulator [K10914]
- BKN51_07500: Crp/Fnr family transcriptional regulator [K10914]
- BKN51_41250: cyclic nucleotide-binding protein [K10914]
- BKN51_18410: glutaminase [K01425; EC 3.5.1.2]
- BKN51_41060: glycosyl hydrolase [K08738]
- BKN51_34845: cytochrome ubiquinol oxidase subunit I [K00425; EC 7.1.1.7]
- BKN51_39290: cytochrome ubiquinol oxidase subunit I [K00425; EC 7.1.1.7]
- BKN51_34850: cytochrome d ubiquinol oxidase subunit II [K00426; EC 7.1.1.7]
- BKN51_39285: cytochrome BD oxidase subunit II [K00426; EC 7.1.1.7]
- BKN51_39890: protein tyrosine phosphatase [K25307; EC 3.1.3.48]
- BKN51_19035: UDP-N-acetylglucosamine 2-epimerase [K01791; EC 5.1.3.14]
- BKN51_31720: UDP-N-acetylglucosamine 2-epimerase [K01791; EC 5.1.3.14]
- BKN51_37860: UDP-N-acetylglucosamine 2-epimerase [K01791; EC 5.1.3.14]
- BKN51_11830: cellulase [K01179; EC 3.2.1.4]
- BKN51_12680: hypothetical protein [K01179; EC 3.2.1.4]
- BKN51_39250: hypothetical protein [K01179; EC 3.2.1.4]
- BKN51_30585: endoglucanase [K01179; EC 3.2.1.4]
